Pantothenate and CoA biosynthesis in Lacticaseibacillus camelliae DSM 22697 = JCM 13995
Subsystem of Lactobacillus camelliae DSM 22697 = JCM 13995 (Tjmoutinho/Lactobacillus), a genome-scale metabolic model of Lacticaseibacillus camelliae DSM 22697 = JCM 13995. It holds 11 reactions and 6 genes.
The model file names no subsystems; reactions are grouped by the subsystem or pathway that their identifiers have in BiGG, VMH, KEGG or MetaCyc, so a group may be only a fragment of its pathway.

- ATP + PAN <-> ADP + H+ + 4-phosphopantothenate in the cytosol. ATP:pantothenate 4'-phosphotransferase (EC 2.7.1.33), encoded by 1423730_._4_._peg_._1529 or 1423730_._4_._peg_._1529.
- CTP + L-Cysteine + 4-phosphopantothenate -> PPi + CMP + 2 H+ + (R)-4'-Phosphopantothenoyl-L-cysteine in the cytosol. (R)-4'-Phosphopantothenate:L-cysteine ligase (EC 6.3.2.5), encoded by 1423730_._4_._peg_._1204.
- ATP + N-Pantothenoylcysteine <-> ADP + H+ + (R)-4'-Phosphopantothenoyl-L-cysteine in the cytosol. ATP:pantothenate 4'-phosphotransferase (EC 2.7.1.33), encoded by 1423730_._4_._peg_._1529.
- H+ + (R)-4'-Phosphopantothenoyl-L-cysteine -> CO2 + Phosphopantetheine in the cytosol. N-[(R)-4'-Phosphopantothenoyl]-L-cysteine carboxy-lyase (EC 4.1.1.36), encoded by 1423730_._4_._peg_._1204 and 1423730_._4_._peg_._1204.
- ATP + Phosphopantetheine <-> PPi + Dephospho-CoA in the cytosol. ATP:pantetheine-4'-phosphate adenylyltransferase (EC 2.7.7.3), encoded by 1423730_._4_._peg_._2224.
- ATP + Dephospho-CoA -> ADP + CoA + H+ in the cytosol. ATP:dephospho-CoA 3'-phosphotransferase (EC 2.7.1.24), encoded by 1423730_._4_._peg_._1275.
- ATP + Pantetheine <-> ADP + H+ + Phosphopantetheine in the cytosol. ATP:pantothenate 4'-phosphotransferase (EC 2.7.1.33, 2.7.1.34), encoded by 1423730_._4_._peg_._1529.
- ATP + L-Cysteine + 4-phosphopantothenate -> PPi + AMP + 2 H+ + (R)-4'-Phosphopantothenoyl-L-cysteine in the cytosol. (R)-4'-Phosphopantothenate:L-cysteine ligase (EC 6.3.2.5, 6.3.2.51), encoded by 1423730_._4_._peg_._1204.
- NADP + Pantoate <-> NADPH + H+ + 2-Dehydropantoate in the cytosol. (R)-Pantoate:NADP+ 2-oxidoreductase (EC 1.1.1.169), encoded by 1423730_._4_._peg_._936 or 1423730_._4_._peg_._936.
- H2O + 3-Methyl-2-oxobutanoate + 5-10-Methylenetetrahydrofolate <-> Tetrahydrofolate + 2-Dehydropantoate in the cytosol. 5,10-Methylenetetrahydrofolate:3-methyl-2-oxobutanoate hydroxymethyltransferase (EC 2.1.2.11), encoded by 1423730_._4_._peg_._1159.
- CoA + apo-ACP -> Adenosine 3-5-bisphosphate + ACP in the cytosol. CoA:apo-[acyl-carrier-protein] pantetheinephosphotransferase (EC 2.7.8.-, 2.7.8.7), no gene assigned.

Genes: 1423730_._4_._peg_._1204, 1423730_._4_._peg_._1275, 1423730_._4_._peg_._2224, 1423730_._4_._peg_._1529, 1423730_._4_._peg_._936, 1423730_._4_._peg_._1159